One subsystem of 1689.18 (emmamglass/PATHGENN), a genome-scale metabolic model of Bifidobacterium dentium: 7 reactions and 13 genes.
The model file names no subsystems; reactions are grouped by the subsystem or pathway that their identifiers have in BiGG, VMH, KEGG or MetaCyc, so a group may be only a fragment of its pathway.
Identifiers like pbj:VN24_04370 are KEGG genes, often of other species, which seem to stand in for this genome's matching genes.

1. Hexokinase, EC 2.7.1.1, 2.7.1.2
   D-Glucose + ATP ⇌ D-glucose-6-phosphate + ADP + H+  (cytosol)
   Genes: pbj:VN24_04370 or bhp:BHAMNSH16_02180 or art:Arth_0580 or kpul:GXN76_01210 or dca:Desca_2521 or pvo:PVOR_09070 or lga:LGAS_0197

2. Dttp:Alpha-D-Glucose-1-Phosphate Thymidylyltransferase, EC 2.7.7.24
   Glucose-1-phosphate + TTP ⇌ PPi + dTDPglucose  (cytosol)
   Genes: bde:BDP_1860

3. Dtdp-Glucose 4,6-Dehydratase, EC 4.2.1.46
   dTDPglucose → dTDP-4-oxo-6-deoxy-D-glucose + H2O  (cytosol)
   Genes: bde:BDP_1862

4. Dtdp-4-Dehydrorhamnose Reductase, EC 1.1.1.133
   dTDP-4-oxo-L-rhamnose + NADPH + H+ ⇌ dTDP-rhamnose + NADP  (cytosol)
   Genes: aos:AXE84_07825

5. 1D-myo-inositol-3-phosphate lyase (isomerizing), EC 5.5.1.4
   6-O-phosphonato-alpha-D-glucopyranose → Inositol 3-phosphate  (cytosol)
   Genes: bde:BDP_0245

6. Myo-Inositol-1(Or 4)-Monophosphatase, EC 3.1.3.25
   H2O + Inositol 3-phosphate → Phosphate + L-Inositol  (cytosol)
   Genes: bde:BDP_0753

7. myo-Inositol:NAD+ 2-oxidoreductase, EC 1.1.1.18
   NAD + L-Inositol ⇌ 2-Inosose + NADH + H+  (cytosol)
   Genes: tes:BW730_14080

Genes: pbj:VN24_04370, bhp:BHAMNSH16_02180, art:Arth_0580, kpul:GXN76_01210, dca:Desca_2521, pvo:PVOR_09070, lga:LGAS_0197, tes:BW730_14080, bde:BDP_1860, aos:AXE84_07825, bde:BDP_0245, bde:BDP_0753, bde:BDP_1862

Subsystem: Streptomycin biosynthesis